Cardiolipin Biosynthesis CL(10:0/16:0/18:1(11Z)/18:1(11Z)) (PW005239)

Organism: Saccharomyces cerevisiae S288C
Source: YMDB

Proteins:
Probable 1-acyl-sn-glycerol-3-phosphate acyltransferase (SLC1, YDL052C, P33333); Glycerol-3-phosphate O-acyltransferase 1 (GPT1, YBL011W, P32784); Glycerol-3-phosphate O-acyltransferase 2 (GPT2, YKR067W, P36148); Lysophospholipid acyltransferase (ALE1, YOR175C, Q08548); CDP-diacylglycerol--glycerol-3-phosphate 3-phosphatidyltransferase (PGS1, YCL004W, P25578); Phosphatidate cytidylyltransferase (CDS1, YBR029C, P38221); Cardiolipin synthase (CRD1, YDL142C, Q07560); Lipase 5 (TGL5, YOR081C, Q12043); Lipase 4 (TGL4, YKR089C, P36165); Phosphatidylglycerophosphatase GEP4, mitochondrial (GEP4, YHR100C, P38812); Taz1p (N1NWI7); Cld1p (N1P9W4); Mitochondrial distribution and morphology protein 35 (MDM35, YKL053C-A, O60200); Mitochondrial distribution and morphology protein 10 (MDM10, YAL010C, P18409); Maintenance of mitochondrial morphology protein 1 (MMM1, YLL006W, P41800); Mitochondrial distribution and morphology protein 34 (MDM34, YGL219C, P53083); Phosphatidate cytidylyltransferase, mitochondrial (TAM41, YGR046W, P53230); Protein UPS1, mitochondrial (UPS1, YLR193C, Q05776); Lysophosphatidic acid:oleoyl-CoA acyltransferase 1 (LOA1, YPR139C, Q06508); Mitochondrial distribution and morphology protein 12 (MDM12, YOL009C, Q92328)

Metabolites:
Coenzyme A; Glycerol 3-phosphate; Pyrophosphate; LPA(16:0/0:0); Cytidine triphosphate; Palmityl-CoA; Dihydroxyacetone phosphate; Cytidine monophosphate; NADPH; NADP; hexadec-2-enoyl-CoA; palmitoyl-CoA; hydron; water; phosphate; PA(16:0/16:1(9Z)); CL(10:0/16:0/18:1(11Z)/18:1(11Z)); 1-MLCL(0:0/16:0/16:0/16:0); 2-MLCL(16:0/16:0/16:0/0:0); CDP-DG(10:0/16:0); CDP-DG(18:1(11Z)/18:1(11Z)); PA(10:0/16:0); PGP(16:0/16:0); PG(16:0/16:0); Glycerone phosphate

Reactions of these enzymes among the pathway's metabolites:
1. PA(10:0/16:0) + Hydrogen Ion + Cytidine triphosphate => Pyrophosphate + CDP-DG(10:0/16:0); enzyme: Phosphatidate cytidylyltransferase (CDS1), Phosphatidate cytidylyltransferase, mitochondrial (TAM41)
2. CDP-DG(10:0/16:0) + Glycerol 3-phosphate => PGP(16:0/16:0) + Hydrogen Ion + Cytidine monophosphate; enzyme: CDP-diacylglycerol--glycerol-3-phosphate 3-phosphatidyltransferase (PGS1)
3. PGP(16:0/16:0) + water => phosphate + PG(16:0/16:0); enzyme: Phosphatidylglycerophosphatase GEP4, mitochondrial (GEP4)
4. PG(16:0/16:0) + CDP-DG(18:1(11Z)/18:1(11Z)) => Cytidine monophosphate + Hydrogen Ion + CL(10:0/16:0/18:1(11Z)/18:1(11Z)); enzyme: Cardiolipin synthase (CRD1)
5. CL(10:0/16:0/18:1(11Z)/18:1(11Z)) => 1-MLCL(0:0/16:0/16:0/16:0); enzyme: Cld1p (N1P9W4)
6. 2-MLCL(16:0/16:0/16:0/0:0) => CL(10:0/16:0/18:1(11Z)/18:1(11Z)); enzyme: Taz1p (N1NWI7)